Vitamin B12 metabolism in Coprobacillus sp D7
Subsystem of AGORA2 Coprobacillus sp D7, a genome-scale metabolic model of Coprobacillus sp D7, version 2.01. It holds 5 reactions and 2 genes.

- ATP + Cobinamide + H+ <-> Adenosyl cobinamide + triphosphate(5-) in the cytosol. Cobinamide adenyltransferase (EC 2.5.1.17), encoded by 556270.3.peg.1629. MetaNetX MNXR81868.
- ATP + Cob(I)alamin + H+ <-> Adenosylcobalamin + triphosphate(5-) in the cytosol. cob(I)alamin adenosyltransferase (EC 2.5.1.17), encoded by 556270.3.peg.1629. MetaNetX MNXR81874.
- ATP + Cob(I)yrinate a,c diamide + H+ -> Adenosyl cobyrinate diamide + triphosphate(5-) in the cytosol. cob(I)yrinic acid a,c-diamide adenosyltransferase (EC 2.5.1.17), encoded by 556270.3.peg.1629. MetaNetX MNXR82082.
- 2 S-Adenosyl-L-methionine + Uroporphyrinogen III -> 2 S-Adenosyl-L-homocysteine + dihydrosirohydrochlorin + H+ in the cytosol. uroporphyrinogen methyltransferase (EC 2.1.1.107), encoded by 556270.3.peg.72. MetaNetX MNXR5286.
- dihydrosirohydrochlorin + NAD+ -> H+ + NADH + sirohydrochlorin in the cytosol. sirohydrochlorin dehydrogenase (NAD) (EC 1.3.1.76, 2.1.1.107), encoded by 556270.3.peg.72. MetaNetX MNXR69898.